Fatty acid elongation in Acinetobacter parvus DSM 16617 = CIP 108168
Subsystem of 981333.9 (emmamglass/ProbioticsAndWomensHealth), a genome-scale metabolic model of Acinetobacter parvus DSM 16617 = CIP 108168. It holds 19 reactions and 10 genes.
The model file names no subsystems; reactions are grouped by the subsystem or pathway that their identifiers have in BiGG, VMH, KEGG or MetaCyc, so a group may be only a fragment of its pathway.
Gene identifiers with a prefix, such as ajn:BVL33_15885, appear to be sequence matches in KEGG and can belong to other species.

1. Enoyl-Coa Hydratase (C10:0) (rxn34730_c), EC 4.2.1.17, 4.2.1.74
   (S)-Hydroxydecanoyl-CoA <-> (2E)-Decenoyl-CoA + H2O  (cytosol)
   Genes: ajn:BVL33_15885 or ahl:AHTJS_03190 or pspg:AK823_06965 or ajn:BVL33_06370 or dex:HWD60_13890

2. 3-Hydroxyacyl-Coa Dehydrogenase (C12:0) (rxn34737_c), EC 1.1.1.211, 1.1.1.35
   3-Oxododecanoyl-CoA + NADH + H+ <-> (S)-3-Hydroxydodecanoyl-CoA + NAD  (cytosol)
   Genes: ajn:BVL33_15885 or ahl:AHTJS_03190

3. Enoyl-Coa Hydratase (C12:0) (rxn34731_c), EC 4.2.1.17, 4.2.1.74
   (S)-3-Hydroxydodecanoyl-CoA <-> (2E)-Dodecenoyl-CoA + H2O  (cytosol)
   Genes: ajn:BVL33_15885 or ahl:AHTJS_03190 or pspg:AK823_06965 or ajn:BVL33_06370 or dex:HWD60_13890

4. 3-Hydroxyacyl-Coa Dehydrogenase (C14:0) (rxn34738_c), EC 1.1.1.211, 1.1.1.35
   3-Oxotetradecanoyl-CoA + NADH + H+ <-> (S)-3-Hydroxytetradecanoyl-CoA + NAD  (cytosol)
   Genes: ajn:BVL33_15885 or ahl:AHTJS_03190

5. Enoyl-Coa Hydratase (C14:0) (rxn34732_c), EC 4.2.1.17, 4.2.1.74
   (S)-3-Hydroxytetradecanoyl-CoA <-> (2E)-Tetradecenoyl-CoA + H2O  (cytosol)
   Genes: ajn:BVL33_15885 or ahl:AHTJS_03190 or pspg:AK823_06965 or ajn:BVL33_06370 or dex:HWD60_13890

6. 3-Hydroxyacyl-Coa Dehydrogenase (C16:0) (rxn34739_c), EC 1.1.1.211, 1.1.1.35
   3-Oxopalmitoyl-CoA + NADH + H+ <-> (S)-3-Hydroxyhexadecanoyl-CoA + NAD  (cytosol)
   Genes: ajn:BVL33_15885 or ahl:AHTJS_03190

7. Enoyl-Coa Hydratase (C16:0) (rxn34733_c), EC 4.2.1.17, 4.2.1.74
   (S)-3-Hydroxyhexadecanoyl-CoA <-> (2E)-Hexadecenoyl-CoA + H2O  (cytosol)
   Genes: ajn:BVL33_15885 or ahl:AHTJS_03190 or pspg:AK823_06965 or ajn:BVL33_06370 or dex:HWD60_13890

8. 3-ketoacyl-CoA thiolase (rxn19982_c), EC 2.3.1.16
   CoA + 3-Oxododecanoyl-CoA <-> Acetyl-CoA + Decanoyl-CoA  (cytosol)
   Genes: ajn:BVL33_15890

9. Acetyl-Coa C-Acyltransferase, Putative / 3-Ketoacyl-Coa Thiolase, Putative (rxn19980_c), EC 2.3.1.16, 2.3.1.9
   Acetyl-CoA + Butyryl-CoA <-> CoA + 3-Oxohexanoyl-CoA  (cytosol)
   Genes: ajn:BVL33_15890 or ajn:BVL33_11705 or ahl:AHTJS_03195 or ahl:AHTJS_03265

10. 3-Hydroxyacyl-Coa Dehydrogenase (C6:0) (rxn34734_c), EC 1.1.1.211, 1.1.1.35
   3-Oxohexanoyl-CoA + NADH + H+ <-> NAD + (S)-Hydroxyhexanoyl-CoA  (cytosol)
   Genes: ajn:BVL33_15885 or ahl:AHTJS_03190

11. Enoyl-Coa Hydratase (C6:0) (rxn34728_c), EC 4.2.1.-, 4.2.1.17, 4.2.1.74
   (S)-Hydroxyhexanoyl-CoA <-> (2E)-Hexenoyl-CoA + H2O  (cytosol)
   Genes: ajn:BVL33_15885 or ahl:AHTJS_03190 or pspg:AK823_06965 or ajn:BVL33_06370 or dex:HWD60_13890

12. 3-ketoacyl-CoA thiolase (rxn19979_c), EC 2.3.1.155, 2.3.1.16
   CoA + 3-Oxopalmitoyl-CoA <-> Acetyl-CoA + Myristoyl-CoA  (cytosol)
   Genes: ajn:BVL33_15890

13. Acetyl-Coa C-Acyltransferase, Putative / 3-Ketoacyl-Coa Thiolase, Putative (rxn19989_c), EC 2.3.1.16
   Acetyl-CoA + Hexanoyl-CoA <-> CoA + 3-Oxooctanoyl-CoA  (cytosol)
   Genes: ajn:BVL33_15890

14. 3-Hydroxyacyl-Coa Dehydrogenase (C8:0) (rxn34735_c), EC 1.1.1.211, 1.1.1.35
   3-Oxooctanoyl-CoA + NADH + H+ <-> (S)-Hydroxyoctanoyl-CoA + NAD  (cytosol)
   Genes: ajn:BVL33_15885 or ahl:AHTJS_03190

15. Enoyl-Coa Hydratase (C8:0) (rxn34729_c), EC 4.2.1.17, 4.2.1.74
   (S)-Hydroxyoctanoyl-CoA <-> (2E)-Octenoyl-CoA + H2O  (cytosol)
   Genes: ajn:BVL33_15885 or ahl:AHTJS_03190 or pspg:AK823_06965 or ajn:BVL33_06370 or dex:HWD60_13890

16. 3-ketoacyl-CoA thiolase (rxn19986_c), EC 2.3.1.16
   CoA + 3-Oxotetradecanoyl-CoA <-> Acetyl-CoA + Lauroyl-CoA  (cytosol)
   Genes: ajn:BVL33_15890

17. 3-ketoacyl-CoA thiolase (rxn19988_c), EC 2.3.1.16
   3-Oxodecanoyl-CoA + CoA <-> Acetyl-CoA + Octanoyl-CoA  (cytosol)
   Genes: ajn:BVL33_15890

18. Palmitoyl-Coa Deacylase (rxn20503_c), EC 3.1.2.2, 3.1.2.22
   H2O + Palmitoyl-CoA -> Palmitate + CoA + H+  (cytosol)
   Genes: alus:STSP2_01269

19. (3S)-3-Hydroxyacyl-CoA hydro-lyase (rxn06216_c), EC 4.2.1.-, 4.2.1.134, 4.2.1.17
   (S)-3-Hydroxyacyl-CoA <-> trans-2-Enoyl-CoA + H2O  (cytosol)
   Genes: dex:HWD60_13890

Genes: ajn:BVL33_15885, ahl:AHTJS_03190, pspg:AK823_06965, ajn:BVL33_06370, dex:HWD60_13890, ajn:BVL33_15890, ajn:BVL33_11705, ahl:AHTJS_03195, ahl:AHTJS_03265, alus:STSP2_01269